Cardiolipin Biosynthesis CL(15:0/15:0/i-18:0/24:0) (SMP0204611)

Organism: Homo sapiens
Category: Metabolite Pathway / Metabolic

Summary
Cardiolipin (CL) is an important component of the inner mitochondrial membrane where it constitutes about 20% of the total lipid composition. It is essential for the optimal function of numerous enzymes that are involved in mitochondrial energy metabolism (Wikipedia). Cardiolipin biosynthesis occurs mainly in the mitochondria, but there also exists an alternative synthesis route for CDP-diacylglycerol that takes place in the endoplasmic reticulum. This second route may supplement this pathway. All membrane-localized enzymes are coloured dark green in the image. First, dihydroxyacetone phosphate (or glycerone phosphate) from glycolysis is used by the cytosolic enzyme glycerol-3-phosphate dehydrogenase [NAD(+)] to synthesize sn-glycerol 3-phosphate. Second, the mitochondrial outer membrane enzyme glycerol-3-phosphate acyltransferase esterifies an acyl-group to the sn-1 position of sn-glycerol 3-phosphate to form 1-acyl-sn-glycerol 3-phosphate (lysophosphatidic acid or LPA). Third, the enzyme 1-acyl-sn-glycerol-3-phosphate acyltransferase converts LPA into phosphatidic acid (PA or 1,2-diacyl-sn-glycerol 3-phosphate) by esterifying an acyl-group to the sn-2 position of the glycerol backbone. PA is then transferred to the inner mitochondrial membrane to continue cardiolipin synthesis. Fourth, magnesium-dependent phosphatidate cytidylyltransferase catalyzes the conversion of PA into CDP-diacylglycerol. Fifth, CDP-diacylglycerol--glycerol-3-phosphate 3-phosphatidyltransferase synthesizes phosphatidylglycerophosphate (PGP). Sixth, phosphatidylglycerophosphatase and protein-tyrosine phosphatase dephosphorylates PGP to form phosphatidylglycerol (PG). Last, cardiolipin synthase catalyzes the synthesis of cardiolipin by transferring a phosphatidyl group from a second CDP-diacylglycerol to PG. It requires a divalent metal cation cofactor.

References
PMID 16678169, PMID 21173190, PMID 22409430, PMID 18238778, PMID 16460752, PMID 24549054, PMID 7772607, PMID 14702039, PMID 17974005